One subsystem of Lactobacillus diolivorans DSM 14421 (Tjmoutinho/Lactobacillus), a genome-scale metabolic model of Lentilactobacillus diolivorans DSM 14421: 3 reactions and 3 genes.
The model file names no subsystems; reactions are grouped by the subsystem or pathway that their identifiers have in BiGG, VMH, KEGG or MetaCyc, so a group may be only a fragment of its pathway.

1. (R,R)-Butane-2,3-diol:NAD+ oxidoreductase, EC 1.1.1.4
   NAD + BDOH ⇌ NADH + H+ + ACTN  (cytosol)
   Genes: 1423739_._3_._peg_._2998 or 1423739_._3_._peg_._429

2. (R)-Acetoin racemase, EC 5.1.2.4
   ACTN ⇌ (S)-Acetoin  (cytosol)
   Genes: 1423739_._3_._peg_._1216

3. Acetoin:NAD+ oxidoreductase, EC 1.1.1.-, 1.1.1.304, 1.1.1.5
   NAD + ACTN ⇌ NADH + H+ + DTYL  (cytosol)
   Genes: 1423739_._3_._peg_._2998 or 1423739_._3_._peg_._429

Subsystem: Butanoate metabolism